Murein Recycling in Corynebacterium pseudodiphtheriticum DSM 44287
Subsystem of EMBL GEMs Corynebacterium pseudodiphtheriticum DSM 44287, a genome-scale metabolic model of Corynebacterium pseudodiphtheriticum DSM 44287. It holds 9 reactions and 3 genes.
The model file names no subsystems; reactions are grouped by the subsystem or pathway that their identifiers have in BiGG, VMH, KEGG or MetaCyc, so a group may be only a fragment of its pathway.

1. D-alanine-D-alanine dipeptidase, EC 3.4.13.22
   D-Alanyl-D-alanine + H2O => 2 D-Alanine  (cytosol)
   Genes: WP_027017577.1

2. Murein D,D-endopeptidase (murein4px4p) (periplasm)
   H2O + Two disacharide linked murein units, tetrapeptide corsslinked tetrapeptide (A2pm->D-ala) (middle of chain) => Two linked disacharide tetrapeptide murein units (uncrosslinked, middle of chain)  (periplasm)
   Genes: WP_021352025.1

3. Murein lytic transglycosylase (murein4p4p) (periplasm)
   Two linked disacharide tetrapeptide murein units (uncrosslinked, middle of chain) => 2 N-Acetyl-D-glucosamine(anhydrous)N-Acetylmuramyl-tetrapeptide  (periplasm)

4. N-Acetyl-D-glucosamine(anhydrous)N-Acetylmuramyl-tetrapeptide amidase (periplasm)
   N-Acetyl-D-glucosamine(anhydrous)N-Acetylmuramyl-tetrapeptide + H2O => L-alanine-D-glutamate-meso-2,6-diaminoheptanedioate-D-alanine + N-Acetyl-D-glucosamine(anhydrous)N-Acetylmuramic acid  (periplasm)

5. Murein L,D-endopeptidase (murein3px3p) (periplasm)
   H2O + Two disacharide linked murein units, tripeptide crosslinked tripeptide (A2pm->A2pm) (middle of chain) => Two linked disacharide tripeptide murein units (uncrosslinked, middle of chain)  (periplasm)
   Genes: WP_023019783.1

6. Murein lytic transglycosylase (murein3p3p) (periplasm)
   Two linked disacharide tripeptide murein units (uncrosslinked, middle of chain) => 2 N-Acetyl-D-glucosamine(anhydrous)N-Acetylmuramyl-tripeptide  (periplasm)

7. N-Acetyl-D-glucosamine(anhydrous)N-Acetylmuramyl-tripeptide amidase (periplasm)
   N-Acetyl-D-glucosamine(anhydrous)N-Acetylmuramyl-tripeptide + H2O => L-alanine-D-glutamate-meso-2,6-diaminoheptanedioate + N-Acetyl-D-glucosamine(anhydrous)N-Acetylmuramic acid  (periplasm)

8. Murein L,D-endopeptidase (murein5px3p) (periplasm)
   H2O + Two disacharide linked murein units, pentapeptide corsslinked tripeptide (A2pm->A2pm) (middle of chain) => Two linked disacharide pentapeptide and tripeptide murein units (uncrosslinked, middle of chain)  (periplasm)
   Genes: WP_023019783.1

9. Murein lytic transglycosylase (murein4p3p) (periplasm)
   Two linked disacharide tetrapeptide and tripeptide murein units (uncrosslinked, middle of chain) => N-Acetyl-D-glucosamine(anhydrous)N-Acetylmuramyl-tripeptide + N-Acetyl-D-glucosamine(anhydrous)N-Acetylmuramyl-tetrapeptide  (periplasm)

Genes: WP_027017577.1, WP_021352025.1, WP_023019783.1